Glycerophospholipid metabolism - Yersinia enterocolitica WA
KEGG pathway yew00564
Organism: Yersinia enterocolitica WA (Prokaryotes > Bacteria > Enterobacteria > Yersinia)
Derived from the reference map by orthology, which does not show that the pathway is active here.
Class: Metabolism > Lipid metabolism

## Phosphatidylethanolamine (PE) biosynthesis, PA => PS => PE (module M00093, complete in this genome)
Step 1: Phosphatidate => CDP-diacylglycerol. CTP + Phosphatidate <=> Diphosphate + CDP-diacylglycerol (R01799, EC 2.7.7.41). Catalysed by phosphatidate cytidylyltransferase: cdsA (CH47_265).
Step 2: CDP-diacylglycerol => Phosphatidylserine. CDP-diacylglycerol + L-Serine <=> CMP + Phosphatidylserine (R01800, EC 2.7.8.8). Catalysed by CDP-diacylglycerol---serine O-phosphatidyltransferase: pssA (CH47_2617).
Step 3: Phosphatidylserine => Phosphatidylethanolamine. Phosphatidylserine <=> Phosphatidylethanolamine + CO2 (R02055, EC 4.1.1.65). Catalysed by phosphatidylserine decarboxylase: psd (CH47_3107).

## Further reactions
1,2-Diacyl-sn-glycerol => Phosphatidate. ATP + 1,2-Diacyl-sn-glycerol <=> ADP + Phosphatidate (R02240, EC 2.7.1.107). Catalysed by diacylglycerol kinase (ATP): dgkA (CH47_3878).
Phosphatidylcholine => 1-Acyl-sn-glycero-3-phosphocholine. Phosphatidylcholine + H2O <=> 1-Acyl-sn-glycero-3-phosphocholine + Fatty acid (R01315, EC 3.1.1.4). Catalysed by phospholipase A1/A2: pldA (CH47_3280).
Phosphatidylcholine => 2-Acyl-sn-glycero-3-phosphocholine. Phosphatidylcholine + H2O <=> 2-Acyl-sn-glycero-3-phosphocholine + Fatty acid (R01316, EC 3.1.1.32). Catalysed by phospholipase A1/A2: pldA.
sn-Glycero-3-phosphocholine => sn-Glycerol 3-phosphate + Choline. sn-Glycero-3-phosphocholine + H2O <=> Choline + sn-Glycerol 3-phosphate (R01030, EC 3.1.4.46). Catalysed by glycerophosphoryl diester phosphodiesterase: ugpQ (CH47_3240), glpQ (CH47_3274).
sn-Glycerol 3-phosphate <=> Glycerone phosphate. sn-Glycerol 3-phosphate + NAD+ <=> Glycerone phosphate + NADH + H+ (R00842, EC 1.1.1.94). Catalysed by glycerol-3-phosphate dehydrogenase (NAD(P)+): CH47_3415.
1-Acyl-sn-glycerol 3-phosphate => Phosphatidate. Phosphatidate + CoA <=> 1-Acyl-sn-glycerol 3-phosphate + Acyl-CoA (R02241, EC 2.3.1.51). Catalysed by 1-acyl-sn-glycerol-3-phosphate acyltransferase: plsC (CH47_4145).
sn-Glycerol 3-phosphate <=> Glycerone phosphate. sn-Glycerol 3-phosphate + NADP+ <=> Glycerone phosphate + NADPH + H+ (R00844, EC 1.1.1.94). Catalysed by glycerol-3-phosphate dehydrogenase (NAD(P)+): CH47_3415.
sn-Glycerol 3-phosphate <=> Glycerone phosphate. sn-Glycerol 3-phosphate + FAD <=> Glycerone phosphate + FADH2 (R00848, EC 1.1.5.3). Catalysed by glycerol-3-phosphate dehydrogenase: glpA (CH47_3272), glpD (CH47_3724); glycerol-3-phosphate dehydrogenase subunit B: glpB (CH47_3271); glycerol-3-phosphate dehydrogenase subunit C: glpC (CH47_3270).
sn-Glycerol 3-phosphate => 1-Acyl-sn-glycerol 3-phosphate. sn-Glycerol 3-phosphate + Acyl-CoA <=> 1-Acyl-sn-glycerol 3-phosphate + CoA (R00851, EC 2.3.1.15). Catalysed by glycerol-3-phosphate O-acyltransferase: plsB (CH47_3877).
sn-Glycerol 3-phosphate => 1-Acyl-sn-glycerol 3-phosphate. Acyl phosphate + sn-Glycerol 3-phosphate <=> 1-Acyl-sn-glycerol 3-phosphate + Orthophosphate (R12241, EC 2.3.1.275). Catalysed by acyl phosphate:glycerol-3-phosphate acyltransferase: plsY (CH47_4120).
Phosphatidylserine => 2-Acyl-sn-glycero-3-phosphoserine. Phosphatidylserine + H2O <=> 2-Acyl-sn-glycero-3-phosphoserine + Fatty acid (R04034, EC 3.1.1.32). Catalysed by phospholipase A1/A2: pldA.
Phosphatidylethanolamine => 1-Acyl-sn-glycero-3-phosphoethanolamine. Phosphatidylethanolamine + H2O <=> 1-Acyl-sn-glycero-3-phosphoethanolamine + Fatty acid (R02053, EC 3.1.1.4). Catalysed by phospholipase A1/A2: pldA.
sn-Glycero-3-phosphoethanolamine => Ethanolamine + sn-Glycerol 3-phosphate. sn-Glycero-3-phosphoethanolamine + H2O <=> Ethanolamine + sn-Glycerol 3-phosphate (R01470, EC 3.1.4.46). Catalysed by glycerophosphoryl diester phosphodiesterase: ugpQ, glpQ.
Phosphatidylethanolamine => 2-Acyl-sn-glycero-3-phosphoethanolamine. Phosphatidylethanolamine + H2O <=> 2-Acyl-sn-glycero-3-phosphoethanolamine + Fatty acid (R02054, EC 3.1.1.32). Catalysed by phospholipase A1/A2: pldA.
2-Acyl-sn-glycero-3-phosphoethanolamine => Phosphatidylethanolamine. Acyl-[acyl-carrier protein] + 2-Acyl-sn-glycero-3-phosphoethanolamine <=> Acyl-carrier protein + Phosphatidylethanolamine (R04864, EC 2.3.1.40). Catalysed by acyl-[acyl-carrier-protein]-phospholipid O-acyltransferase / long-chain-fatty-acid--[acyl-carrier-protein] ligase: CH47_217.
CDP-diacylglycerol => Phosphatidate. CDP-diacylglycerol + H2O <=> CMP + Phosphatidate (R01797, EC 3.6.1.26). Catalysed by CDP-diacylglycerol pyrophosphatase: CH47_3672.
CDP-diacylglycerol => Phosphatidylglycerophosphate. CDP-diacylglycerol + sn-Glycerol 3-phosphate <=> CMP + Phosphatidylglycerophosphate (R01801, EC 2.7.8.5). Catalysed by CDP-diacylglycerol---glycerol-3-phosphate 3-phosphatidyltransferase: pgsA (CH47_1261).
Phosphatidylglycerophosphate => Phosphatidylglycerol. Phosphatidylglycerophosphate + H2O <=> Phosphatidylglycerol + Orthophosphate (R02029, EC 3.1.3.27). Catalysed by phosphatidylglycerophosphatase A: pgpA (CH47_2529); phosphatidylglycerophosphatase B: pgpB (CH47_1404); phosphatidylglycerophosphatase C: CH47_443.
Phosphatidylglycerol => Cardiolipin. 2 Phosphatidylglycerol <=> Cardiolipin + Glycerol (R07390, EC 2.7.8.-). Catalysed by cardiolipin synthase A/B: cls (CH47_1658).

## Other genes on the map
CH47_3276: prolyl oligopeptidase family protein [K01048; EC 3.1.1.5]

## Modules complete in this genome
Phosphatidylethanolamine (PE) biosynthesis, PA => PS => PE (M00093)
